KBase model GCF_000007845.1: Transport, extracellular
Organism: Bacillus anthracis str. Ames
6 reactions and 8 genes.
The model file names no subsystems; reactions are grouped by the subsystem or pathway that their identifiers have in BiGG, VMH, KEGG or MetaCyc, so a group may be only a fragment of its pathway.

- L-Proline [extracellular space] + Na+ [extracellular space] <-> L-Proline [cytosol] + Na+ [cytosol]. Na+/Proline-L symporter, encoded by BA_1246.
- Ca2+ [cytosol] + H+ [extracellular space] <-> Ca2+ [extracellular space] + H+ [cytosol]. calcium transport in/out via proton antiporter (EC 2.A.19.-.-), encoded by BA_0419.
- H+ [extracellular space] + L-Lactate [extracellular space] <-> H+ [cytosol] + L-Lactate [cytosol]. L-lactate reversible transport via proton symport, encoded by BA_5464 and BA_1256 and BA_0610.
- L-Lysine [extracellular space] + H+ [extracellular space] <-> L-Lysine [cytosol] + H+ [cytosol]. L-lysine reversible transport via proton symport, encoded by BA_3076.
- Phosphate [extracellular space] + 3 Na+ [extracellular space] <-> Phosphate [cytosol] + 3 Na+ [cytosol]. phosphate transport in/out via three Na+ symporter (EC 2.A.58.-.-), encoded by BA_0785.
- H+ [extracellular space] + D-Mannose [extracellular space] <-> H+ [cytosol] + D-Mannose [cytosol]. D-mannose transport in via proton symport, encoded by BA_3279.

Genes: BA_1246, BA_0419, BA_5464, BA_1256, BA_0610, BA_3076, BA_0785, BA_3279